One subsystem of Path2Models BMID000000140468, a genome-scale metabolic model of Shigella sonnei (strain Ss046): 2 reactions and 5 genes.
The model assigns no subsystems; reactions are grouped by the KEGG pathway of their KEGG reaction, so a group may be only a fragment of its pathway. Arrows are two-way because the pipeline did not curate directions.

1. L-tyrosine:2-oxoglutarate aminotransferase, EC 2.6.1.1, 2.6.1.5, 2.6.1.57, 2.6.1.9
   2-oxoglutarate + L-tyrosine zwitterion ⇌ 3-(4-hydroxyphenyl)pyruvate + L-glutamate  (intracellular)
   Genes: SSON_0931 or SSON_2092 or SSON_4234
   KEGG R00734

2. Prephenate:NAD+ oxidoreductase(decarboxylating), EC 1.3.1.12, 1.3.1.43, 1.3.1.52
   prephenate + NAD(+) ⇌ NADH(2-) + CO(2) + 3-(4-hydroxyphenyl)pyruvate  (intracellular)
   Genes: SSON_2751 or MetaCyc_GJJF_2746_MONOMER
   KEGG R01728

Subsystem: Novobiocin biosynthesis